One subsystem of 488.146 (emmamglass/PATHGENN), a genome-scale metabolic model of Neisseria mucosa: 15 reactions and 14 genes.
The model file names no subsystems; reactions are grouped by the subsystem or pathway that their identifiers have in BiGG, VMH, KEGG or MetaCyc, so a group may be only a fragment of its pathway.
The model names genes by KEGG entries, such as mym:A176_000558. These are probably homologs, not this organism's own genes.

- 5-Formyltetrahydrofolate + H+ → 5-10-Methenyltetrahydrofolate + H2O in the cytosol. RXN-6321 (EC 2.1.2.10), encoded by mym:A176_000558 or nsi:A6J88_06460.
- H+ + 10-Formyltetrahydrofolate ⇌ H2O + 5-10-Methenyltetrahydrofolate in the cytosol. Methenyltetrahydrofolate Cyclohydrolase (EC 3.5.4.9), encoded by nsf:FAH66_10065.
- NADPH + 5-10-Methenyltetrahydrofolate ⇌ NADP + 5-10-Methylenetetrahydrofolate in the cytosol. Methylenetetrahydrofolate Dehydrogenase (Nadp+) (EC 1.5.1.5), encoded by nsf:FAH66_10065.
- NADH + H+ + 5-10-Methylenetetrahydrofolate ⇌ 5-Methyltetrahydrofolate + NAD in the cytosol. 5-Methyltetrahydrofolate:Nad+ Oxidoreductase (EC 1.5.1.20), encoded by nsf:FAH66_01080.
- NADPH + H+ + 5-10-Methylenetetrahydrofolate ⇌ NADP + 5-Methyltetrahydrofolate in the cytosol. 5,10-methylenetetrahydrofolate reductase (FADH)-(NADP) (EC 1.5.1.20), encoded by nsf:FAH66_01080.
- N-Formyl-GAR + 2 H+ + Tetrahydrofolate ⇌ H2O + 5-10-Methenyltetrahydrofolate + GAR in the cytosol. N2-Formyl-N1-(5-phospho-D-ribosyl)glycinamide formyltransferase (EC 2.1.2.2), encoded by nsf:FAH66_01810.
- ATP + 5-Formyltetrahydrofolate → ADP + Phosphate + 5-10-Methenyltetrahydrofolate in the cytosol. 5-Formyltetrahydrofolate Cyclo-Ligase (EC 6.3.3.2), encoded by nsf:FAH66_08365 or lpil:LIP_0154.
- 10-Formyltetrahydrofolate + L-Methionyl-tRNA ⇌ Tetrahydrofolate + N-Formylmethionyl-tRNA + H+ in the cytosol. 10-Formyltetrahydrofolate:L-methionyl-tRNA N-formyltransferase (EC 2.1.2.9), encoded by nsf:FAH66_08935 or exm:U719_10860 or srb:P148_SR1C001G0826 or nsf:FAH66_10500.
- ATP + Formate + Tetrahydrofolate ⇌ ADP + Phosphate + 10-Formyltetrahydrofolate in the cytosol. Formate--Tetrahydrofolate Ligase (EC 6.3.4.3), encoded by ncz:NCTC10294_01295.
- Folate + 2 NADPH + 2 H+ ⇌ 2 NADP + Tetrahydrofolate in the cytosol. 5,6,7,8-Tetrahydrofolate:Nadp+ Oxidoreductase (EC 1.5.1.3), encoded by nfv:FAH67_09520 or this:HZT40_08735.
- NADP + Tetrahydrofolate ⇌ NADPH + H+ + Dihydrofolate in the cytosol. 5,6,7,8-tetrahydrofolate:NADP+ oxidoreductase (EC 1.5.1.3), encoded by nfv:FAH67_09520 or this:HZT40_08735.
- NAD + Dihydrofolate ⇌ NADH + H+ + Folate in the cytosol. Dihydrofolate:NAD+ oxidoreductase (EC 1.5.1.3), encoded by nfv:FAH67_09520 or this:HZT40_08735.
- 2 NAD + Tetrahydrofolate ⇌ 2 NADH + 2 H+ + Folate in the cytosol. 5,6,7,8-Tetrahydrofolate:NAD+ oxidoreductase (EC 1.5.1.3), encoded by nfv:FAH67_09520 or this:HZT40_08735.
- NADP + Dihydrofolate ⇌ NADPH + H+ + Folate in the cytosol. Dihydrofolate:NADP+ oxidoreductase (EC 1.5.1.3), encoded by nfv:FAH67_09520 or this:HZT40_08735.
- NADH + H+ + Dihydrofolate ⇌ NAD + Tetrahydrofolate in the cytosol. 5,6,7,8-Tetrahydrofolate:NAD+ oxidoreductase (EC 1.5.1.3), encoded by nfv:FAH67_09520 or this:HZT40_08735.

Subsystem: One carbon pool by folate